unknown_taxon_SEED_model (freiburgermsu/CommScores): molybdenum cofactor biosynthesis
Organism: an organism or community that the file does not name
7 reactions and 12 genes.
The model file names no subsystems; reactions are grouped by the subsystem or pathway that their identifiers have in BiGG, VMH, KEGG or MetaCyc, so a group may be only a fragment of its pathway.

- H2O [cytosol] + ATP [cytosol] + Molybdate [extracellular] => ADP [cytosol] + Phosphate [cytosol] + H+ [cytosol] + Molybdate [cytosol]. ATP phosphohydrolase molybdate importing (EC 3.6.3.29, 3.A.1.8.-), encoded by BI_S3_assembly.RAST.CDS.486 or BI_S3_assembly.RAST.CDS.486_mRNA.
- H+ + Molybdate + 5'-O-{[({[(5aR,8R,9aR)-2-amino-4-oxo-6-sulfanyl-7-sulfido-3,5,5a,8,9a,10-hexahydro-4H-pyrano[3,2-g]pteridin-8-yl]methoxy}phosphinato)oxy]phosphinato}adenosine => H2O + AMP + Mo-molybdopterin in the cytosol. adenylyl molybdopterin molybdate molybdate transferase AMP forming (EC 2.10.1.1), encoded by BI_S3_assembly.RAST.CDS.572 or BI_S3_assembly.RAST.CDS.572_mRNA.
- H2O + (8S)-3',8-cyclo-7,8-dihydroguanosine 5'-triphosphate <=> PPi + 8-amino-2,12,12-trihydroxy-4,4a,5a,6,9,10,11,11a,12,12a-decahydro-[1,3,2]dioxaphosphinino[4',5':5,6]pyrano[3,2-g]pteridine 2-oxide in the cytosol. rxn45996_c0 (EC 4.6.1.17), encoded by BI_S3_assembly.RAST.CDS.514 or BI_S3_assembly.RAST.CDS.514_mRNA.
- H2O + 8-amino-2,12,12-trihydroxy-4,4a,5a,6,9,10,11,11a,12,12a-decahydro-[1,3,2]dioxaphosphinino[4',5':5,6]pyrano[3,2-g]pteridine 2-oxide + 2 Thiocarboxylated-MPT-synthases <=> 4 H+ + Molybdopterin + 2 C-terminal Gly-Gly residue in the cytosol. rxn41896_c0 (EC 2.8.1.12), encoded by BI_S3_assembly.RAST.CDS.516 or BI_S3_assembly.RAST.CDS.516_mRNA.
- Molybdopterin + 2 MPT Synthases => H2O + 8-amino-2,12,12-trihydroxy-4,4a,5a,6,9,10,11,11a,12,12a-decahydro-[1,3,2]dioxaphosphinino[4',5':5,6]pyrano[3,2-g]pteridine 2-oxide + 2 Thiocarboxylated-MPT-synthases in the cytosol. thiocarboxylated molybdopterin synthase cyclic pyranopterin monophosphate sulfurtransferase (EC 2.8.1.12), encoded by BI_S3_assembly.RAST.CDS.516 or BI_S3_assembly.RAST.CDS.516_mRNA.
- ATP + Molybdopterin <=> PPi + 5'-O-{[({[(5aR,8R,9aR)-2-amino-4-oxo-6-sulfanyl-7-sulfido-3,5,5a,8,9a,10-hexahydro-4H-pyrano[3,2-g]pteridin-8-yl]methoxy}phosphinato)oxy]phosphinato}adenosine in the cytosol. ATP:molybdopterin adenylyltransferase (EC 2.7.7.75), encoded by BI_S3_assembly.RAST.CDS.3133 or BI_S3_assembly.RAST.CDS.3133_mRNA.
- PPi + Carboxyadenylated-MPT-synthases => ATP + MPT Synthases in the cytosol. adenylyltransferase and sulfurtransferase MOCS3 (EC 2.7.7.80), encoded by BI_S3_assembly.RAST.CDS.571 or BI_S3_assembly.RAST.CDS.571_mRNA.